D2R05 (sirno/niche_expansion_data): Purine and Pyrimidine Biosynthesis
Organism: an organism or community that the file does not name
23 reactions and 22 genes.
The model file names no subsystems; reactions are grouped by the subsystem or pathway that their identifiers have in BiGG, VMH, KEGG or MetaCyc, so a group may be only a fragment of its pathway.

- L-Aspartate + GTP + IMP -> N6-(1,2-Dicarboxyethyl)-AMP + GDP + 2 H+ + Phosphate in the cytosol. Adenylosuccinate synthase (EC 6.3.4.4), encoded by SEED_fig_6666666_289148_peg_1286.
- N6-(1,2-Dicarboxyethyl)-AMP <-> AMP + Fumarate in the cytosol. Adenylsuccinate lyase (EC 4.3.2.2), encoded by SEED_fig_6666666_289148_peg_2552.
- (S)-2-[5-Amino-1-(5-phospho-D-ribosyl)imidazole-4-carboxamido]succinate <-> 5-Amino-1-(5-Phospho-D-ribosyl)imidazole-4-carboxamide + Fumarate in the cytosol. Adenylosuccinate lyase (EC 4.3.2.2), encoded by SEED_fig_6666666_289148_peg_2552.
- 10-Formyltetrahydrofolate + 5-Amino-1-(5-Phospho-D-ribosyl)imidazole-4-carboxamide <-> 5-Formamido-1-(5-phospho-D-ribosyl)imidazole-4-carboxamide + 5,6,7,8-Tetrahydrofolate in the cytosol. Phosphoribosylaminoimidazolecarboxamide formyltransferase (EC 2.1.2.3), encoded by SEED_fig_6666666_289148_peg_1740.
- H2O + IMP <-> 5-Formamido-1-(5-phospho-D-ribosyl)imidazole-4-carboxamide in the cytosol. IMP cyclohydrolase (EC 3.5.4.10), encoded by SEED_fig_6666666_289148_peg_1740.
- 10-Formyltetrahydrofolate + N1-(5-Phospho-D-ribosyl)glycinamide <-> N2-Formyl-N1-(5-phospho-D-ribosyl)glycinamide + H+ + 5,6,7,8-Tetrahydrofolate in the cytosol. Phosphoribosylglycinamide formyltransferase (EC 2.1.2.2), encoded by SEED_fig_6666666_289148_peg_2499.
- ATP + N2-Formyl-N1-(5-phospho-D-ribosyl)glycinamide + L-Glutamine + H2O -> ADP + 2-(Formamido)-N1-(5-phospho-D-ribosyl)acetamidine + L-Glutamate + H+ + Phosphate in the cytosol. Phosphoribosylformylglycinamidine synthase (EC 6.3.5.3), encoded by SEED_fig_6666666_289148_peg_196.
- ATP + 2-(Formamido)-N1-(5-phospho-D-ribosyl)acetamidine -> ADP + 5-amino-1-(5-phospho-D-ribosyl)imidazole + 2 H+ + Phosphate in the cytosol. Phosphoribosylaminoimidazole synthase (EC 6.3.3.1), encoded by SEED_fig_6666666_289148_peg_2498.
- 5-amino-1-(5-phospho-D-ribosyl)imidazole + ATP + Bicarbonate -> 5-phosphoribosyl-5-carboxyaminoimidazole + ADP + H+ + Phosphate in the cytosol. Phosphoribosylaminoimidazole carboxylase (EC 6.3.4.18), encoded by SEED_fig_6666666_289148_peg_2950.
- 5-amino-1-(5-phospho-D-ribosyl)imidazole-4-carboxylate <-> 5-phosphoribosyl-5-carboxyaminoimidazole in the cytosol. Phosphoribosylaminoimidazole carboxylase (mutase rxn) (EC 5.4.99.18), encoded by SEED_fig_6666666_289148_peg_2951.
- L-Aspartate + Carbamoyl phosphate -> N-Carbamoyl-L-aspartate + H+ + Phosphate in the cytosol. Aspartate carbamoyltransferase (EC 2.1.3.2), encoded by SEED_fig_6666666_289148_peg_1022.
- (S)-Dihydroorotate + H2O <-> N-Carbamoyl-L-aspartate + H+ in the cytosol. Dihydroorotase (EC 3.5.2.3), encoded by SEED_fig_6666666_289148_peg_2705 or SEED_fig_6666666_289148_peg_3629.
- ATP + L-Glutamine + H2O + UTP -> ADP + CTP + L-Glutamate + 2 H+ + Phosphate in the cytosol. CTP synthase (glutamine) (EC 6.3.4.2), encoded by SEED_fig_6666666_289148_peg_2289.
- (S)-Dihydroorotate + Ubiquinone-8 -> Orotate + Ubiquinol-8 in the cytosol. Dihydoorotic acid dehydrogenase (quinone8), encoded by SEED_fig_6666666_289148_peg_3845.
- Orotidine 5'-phosphate + Diphosphate <-> Orotate + 5-Phospho-alpha-D-ribose 1-diphosphate in the cytosol. Orotate phosphoribosyltransferase (EC 2.4.2.10), encoded by SEED_fig_6666666_289148_peg_1637.
- L-Glutamine + H2O + 5-Phospho-alpha-D-ribose 1-diphosphate -> L-Glutamate + Diphosphate + 5-Phospho-beta-D-ribosylamine in the cytosol. Glutamine phosphoribosyldiphosphate amidotransferase (EC 2.4.2.14), encoded by SEED_fig_6666666_289148_peg_3412.
- ATP + Glycine + 5-Phospho-beta-D-ribosylamine <-> ADP + N1-(5-Phospho-D-ribosyl)glycinamide + H+ + Phosphate in the cytosol. Phosphoribosylglycinamide synthase (EC 6.3.4.13), encoded by SEED_fig_6666666_289148_peg_1738.
- ATP + Formate + N1-(5-Phospho-D-ribosyl)glycinamide -> ADP + N2-Formyl-N1-(5-phospho-D-ribosyl)glycinamide + H+ + Phosphate in the cytosol. GAR transformylase-T (EC 2.1.2.-), no gene assigned.
- (S)-Dihydroorotate + Menaquinone 8 -> Menaquinol 8 + Orotate in the cytosol. Dihydroorotic acid (menaquinone-8), encoded by SEED_fig_6666666_289148_peg_3845.
- H2O + IMP + NAD+ -> H+ + NADH + Xanthosine 5'-phosphate in the cytosol. IMP dehydrogenase (EC 1.1.1.205), encoded by SEED_fig_6666666_289148_peg_1492 or SEED_fig_6666666_289148_peg_185 or SEED_fig_6666666_289148_peg_2796.
- ATP + L-Glutamine + H2O + Xanthosine 5'-phosphate -> AMP + L-Glutamate + GMP + 2 H+ + Diphosphate in the cytosol. GMP synthase (EC 6.3.5.2), encoded by SEED_fig_6666666_289148_peg_186.
- H+ + Orotidine 5'-phosphate -> CO2 + UMP in the cytosol. Orotidine-5'-phosphate decarboxylase (EC 4.1.1.23), encoded by SEED_fig_6666666_289148_peg_3950.
- 5-amino-1-(5-phospho-D-ribosyl)imidazole-4-carboxylate + L-Aspartate + ATP -> (S)-2-[5-Amino-1-(5-phospho-D-ribosyl)imidazole-4-carboxamido]succinate + ADP + H+ + Phosphate in the cytosol. Phosphoribosylaminoimidazolesuccinocarboxamide synthase (EC 6.3.2.6), encoded by SEED_fig_6666666_289148_peg_2485.